Drug metabolism - other enzymes - Corynebacterium sp. 21KM1197
KEGG pathway corm00983
Organism: Corynebacterium sp. 21KM1197
The steps and any description are KEGG's general ones. This genome's genes are matched to them by orthology.
Only part of this genome's gene assignments is listed here.
Class: Metabolism > Xenobiotics biodegradation and metabolism

[Reactions]
- 6-Methylmercaptopurine => 6-Methylthiopurine 5'-monophosphate ribonucleotide. 6-Methylmercaptopurine + 5-Phospho-alpha-D-ribose 1-diphosphate <=> 6-Methylthiopurine 5'-monophosphate ribonucleotide + Diphosphate (R08238, EC 2.4.2.8). Catalysed by hypoxanthine phosphoribosyltransferase: hpt (OLW90_09960).
- Mercaptopurine (INN) => 6-Thioinosine-5'-monophosphate. 6-Mercaptopurine + 5-Phospho-alpha-D-ribose 1-diphosphate <=> 6-Thioinosine-5'-monophosphate + Diphosphate (R08237, EC 2.4.2.8). Catalysed by hypoxanthine phosphoribosyltransferase: hpt.
- 6-Thioxanthine 5'-monophosphate => 6-Thioguanosine monophosphate. 6-Thioxanthine 5'-monophosphate + ATP + L-Glutamine + H2O <=> 6-Thioguanosine monophosphate + AMP + Diphosphate + L-Glutamate (R08244, EC 6.3.5.2). Catalysed by GMP synthase (glutamine-hydrolysing): guaA (OLW90_02180).
- Tioguanine (INN) => 6-Thioguanosine monophosphate. Thioguanine + 5-Phospho-alpha-D-ribose 1-diphosphate <=> 6-Thioguanosine monophosphate + Diphosphate (R08245, EC 2.4.2.8). Catalysed by hypoxanthine phosphoribosyltransferase: hpt.
